AGORA2 Acinetobacter radioresistens DSM 6976: Others
Organism: Acinetobacter radioresistens DSM 6976
4 reactions and 8 genes.

- Malonate + proton -> Acetate + Carbon dioxide in the cytosol. Malonate decarboxylase (EC 4.1.1.89), encoded by F939_RS11295 and unknown genes and F939_RS11290 and unknown gene and F939_RS11305 and F939_RS11285.
- Nicotinamide adenine dinucleotide phosphate + Protein dithiol <-> proton + Nicotinamide adenine dinucleotide phosphate - reduced + Protein disulfide in the cytosol. NADPH protein-disulfide oxidoreductase, encoded by F939_RS11745.
- ATP + Dephospho-CoA + proton <-> Adenine + 2-(5-triphosphoribosyl)-3-dephospho-CoA in the cytosol. triphosphoribosyl-dephospho-CoA synthase, encoded by upp or F939_RS14690.
- Water + Peptide-L-methionine + Oxidized thioredoxin <-> Peptide-L-methionine (R)-S-oxide + Reduced thioredoxin in the cytosol. Peptide-methionine thioredoxin-disulfide S-oxidoreductase, encoded by F939_RS11085.